v4.1.2 (Halion1/dFBA-Y.lipo): Glyoxylate and dicarboxylate metabolism
Organism: Yarrowia lipolytica
35 reactions and 41 genes.

reaction | equation | compartment | EC | gene rule | PMID
y000103: acetyl-CoA C-acetyltransferase | 2 acetyl-CoA -> acetoacetyl-CoA + CoA | cytoplasm | 2.3.1.9 | YALI0B08536g or YALI0E11099g | -
y000255: catalase | 2 hydrogen peroxide -> 2 H2O + oxygen | cytoplasm | 1.11.1.6 | YALI0E34265g or YALI0E34749g or YALI0F30987g | 3536508
y000256: catalase | 2 hydrogen peroxide -> 2 H2O + oxygen | peroxisome | 1.11.1.6 | YALI0E34265g or YALI0E34749g or YALI0F30987g | 9931255
y000303: citrate to cis-aconitate(3-), cytoplasmic | citrate <-> cis-aconitate + H2O | cytoplasm | 4.2.1.3 | YALI0D09361g or YALI0E14949g | 15975908
y002305: cis-aconitate(3-) to isocitrate | cis-aconitate + H2O <-> isocitrate | cytoplasm | 4.2.1.3 | YALI0D09361g or YALI0E14949g | 15975908
y000662: isocitrate lyase | isocitrate -> glyoxylate + succinate | cytoplasm | 4.1.3.1, 4.1.3.30 | YALI0C16885g or YALI0F31999g | -
y000156: alanine glyoxylate aminotransferase | glyoxylate + L-alanine -> L-glycine + pyruvate | cytoplasm | 2.6.1.44 | YALI0E16643g | -
y000502: glycine hydroxymethyltransferase | L-serine + THF <-> 5,10-methylenetetrahydrofolate + H2O + L-glycine | cytoplasm | 2.1.2.1 | YALI0D22484g or YALI0E16346g | 8852837
y000716: malate synthase | acetyl-CoA + glyoxylate + H2O -> (S)-malate + CoA + H+ | cytoplasm | 2.3.3.9 | YALI0D19140g or YALI0E15708g | -
y000714: malate dehydrogenase, cytoplasmic | (S)-malate + NAD <-> H+ + NADH + oxaloacetate | cytoplasm | 1.1.1.37 | YALI0E14190g | 11914276
y000476: glutamine synthetase | ammonium + ATP + L-glutamate -> ADP + H+ + L-glutamine + phosphate | cytoplasm | 6.3.1.2 | YALI0F00506g | 9611819
y000503: glycine hydroxymethyltransferase | L-serine + THF <-> 5,10-methylenetetrahydrofolate + H2O + L-glycine | mitochondrion | 2.1.2.1 | YALI0D22484g or YALI0E16346g | 22672422, 8852837
y000501: glycine cleavage system | L-glycine + NAD + THF -> 5,10-methylenetetrahydrofolate + ammonium + CO2 + NADH | mitochondrion | 1.4.4.2, 1.8.1.4, 2.1.2.10 | YALI0E00242g and YALI0F02849g and YALI0D20768g and YALI0A09856g | -
y000504: glycine-cleavage complex (lipoamide) | H+ + L-glycine + lipoamide -> CO2 + S(8)-aminomethyldihydrolipoamide | mitochondrion | 1.4.4.2, 1.8.1.4, 2.1.2.10 | YALI0E00242g and YALI0F02849g and YALI0D20768g and YALI0A09856g | -
y000509: glycine-cleavage system (lipoamide) | S(8)-aminomethyldihydrolipoamide + THF -> 5,10-methylenetetrahydrofolate + ammonium + dihydrolipoamide | mitochondrion | 1.4.4.2, 1.8.1.4, 2.1.2.10 | YALI0E00242g and YALI0F02849g and YALI0D20768g and YALI0A09856g | -
y000505: glycine-cleavage complex (lipoamide) | dihydrolipoamide + NAD -> H+ + lipoamide + NADH | mitochondrion | 1.2.4.2, 1.4.4.2, 1.8.1.4, 2.1.2.10, 2.3.1.61 | YALI0E00242g and YALI0F02849g and YALI0D20768g and YALI0A09856g | -
y000832: oxoglutarate dehydrogenase (lipoamide) | 2-oxoglutarate + H+ + lipoamide -> CO2 + S(8)-succinyldihydrolipoamide | mitochondrion | 1.2.4.2, 1.8.1.4, 2.3.1.61 | YALI0E16929g and YALI0D20768g and YALI0E33517g | 10224250
y000831: oxoglutarate dehydrogenase (dihydrolipoamide S-succinyltransferase) | CoA + S(8)-succinyldihydrolipoamide -> dihydrolipoamide + succinyl-CoA | mitochondrion | 1.2.4.2, 1.8.1.4, 2.3.1.61 | YALI0E16929g and YALI0D20768g and YALI0E33517g | 2178788
y000506: glycine-cleavage complex (lipoylprotein) | H+ + L-glycine + lipoylprotein -> CO2 + S(8)-aminomethyldihydrolipoylprotein | mitochondrion | 1.4.4.2, 1.8.1.4, 2.1.2.10 | YALI0E00242g and YALI0F02849g and YALI0D20768g and YALI0A09856g | -
y000507: glycine-cleavage complex (lipoylprotein) | S(8)-aminomethyldihydrolipoylprotein + THF -> 5,10-methylenetetrahydrofolate + ammonium + dihydrolipoylprotein | mitochondrion | 1.4.4.2, 1.8.1.4, 2.1.2.10 | YALI0E00242g and YALI0F02849g and YALI0D20768g and YALI0A09856g | -
y000508: glycine-cleavage complex (lipoylprotein) | dihydrolipoylprotein + NAD -> H+ + lipoylprotein + NADH | mitochondrion | 1.4.4.2, 1.8.1.4, 2.1.2.10 | YALI0E00242g and YALI0F02849g and YALI0D20768g and YALI0A09856g | -
y000713: malate dehydrogenase | (S)-malate + NAD <-> H+ + NADH + oxaloacetate | mitochondrion | 1.1.1.37 | YALI0D16753g or YALI0E14190g | 9175438
y000028: 2-methylcitrate synthase | H2O + oxaloacetate + propionyl-CoA -> 2-methylcitrate + CoA + H+ | mitochondrion | 2.3.3.1 | YALI0E00638g or YALI0E02684g | 16332871 Closed in the default model.
y000300: citrate synthase | acetyl-CoA + H2O + oxaloacetate -> citrate + CoA + H+ | mitochondrion | 2.3.3.1 | YALI0E00638g or YALI0E02684g | 9140965
y000302: citrate to cis-aconitate(3-) | citrate <-> cis-aconitate + H2O | mitochondrion | 4.2.1.3 | YALI0D09361g or YALI0E14949g | 21623372
y000280: cis-aconitate(3-) to isocitrate | cis-aconitate + H2O <-> isocitrate | mitochondrion | 4.2.1.3 | YALI0D09361g or YALI0E14949g | 21623372
y000717: malate synthase | acetyl-CoA + glyoxylate + H2O -> (S)-malate + CoA + H+ | peroxisome | 2.3.3.9 | YALI0D19140g or YALI0E15708g | 11846793
y000715: malate dehydrogenase, peroxisomal | (S)-malate + NAD <-> H+ + NADH + oxaloacetate | peroxisome | 1.1.1.37 | YALI0D16753g or YALI0E14190g | 9175438
y000301: citrate synthase, peroxisomal | acetyl-CoA + H2O + oxaloacetate -> CoA + H+ + citrate | peroxisome | 2.3.3.16 | YALI0E00638g or YALI0E02684g | 10587442
y000734: methylisocitrate lyase | (2S,3R)-3-hydroxybutane-1,2,3-tricarboxylic acid -> pyruvate + succinate | mitochondrion | 4.1.3.30 | YALI0C16885g or YALI0F31999g | 16332871
y000961: pyruvate dehydrogenase | CoA + NAD + pyruvate -> acetyl-CoA + CO2 + NADH | mitochondrion | 1.2.4.1, 1.8.1.4, 2.3.1.12 | YALI0E27005g and YALI0F20702g and YALI0D20768g and YALI0B09845g and YALI0D23683g | 8433986
y000104: acetyl-CoA C-acetyltransferase | 2 acetyl-CoA -> acetoacetyl-CoA + CoA | mitochondrion | 2.3.1.9 | YALI0B08536g or YALI0E11099g | -
y000762: N-formyl-L-kynurenine amidohydrolase | H2O + N-formyl-L-kynurenine -> formate + H+ + L-kynurenine | cytoplasm | 3.5.1.9 | YALI0C06732g or YALI0E03806g | 18205391
y000445: formate dehydrogenase | formate + NAD -> CO2 + NADH | cytoplasm | 1.2.1.2 | YALI0A12353g or YALI0B19976g or YALI0B22506g or YALI0C08074g or YALI0C14344g or YALI0E14256g or YALI0E15840g or YALI0F13937g or YALI0F15983g or YALI0F28765g | -
y001030: tetrahydrofolate aminomethyltransferase | 5,10-methenyl-THF + H2O -> 5-formyltetrahydrofolic acid + H+ | mitochondrion | 1.4.4.2, 1.8.1.4, 2.1.2.10 | YALI0E00242g and YALI0F02849g and YALI0D20768g and YALI0A09856g | -

Genes: YALI0E00638g, YALI0E02684g, YALI0B08536g, YALI0E11099g, YALI0E16643g, YALI0E34265g, YALI0E34749g, YALI0F30987g, YALI0D09361g, YALI0E14949g, YALI0A12353g, YALI0B19976g, YALI0B22506g, YALI0C08074g, YALI0C14344g, YALI0E14256g, YALI0E15840g, YALI0F13937g, YALI0F15983g, YALI0F28765g, YALI0F00506g, YALI0E00242g, YALI0F02849g, YALI0D20768g, YALI0A09856g, YALI0D22484g, YALI0E16346g, YALI0C16885g, YALI0F31999g, YALI0D16753g, YALI0E14190g, YALI0D19140g, YALI0E15708g, YALI0C06732g, YALI0E03806g, YALI0E16929g, YALI0E33517g, YALI0E27005g, YALI0F20702g, YALI0B09845g, YALI0D23683g